Path2Models BMID000000141560: Arachidonic acid metabolism
Organism: Bacillus anthracis (strain CDC 684 / NRRL 3495)
3 reactions and 2 genes.
The model assigns no subsystems; reactions are grouped by the KEGG pathway of their KEGG reaction, so a group may be only a fragment of its pathway. Arrows are two-way because the pipeline did not curate directions.

1. Glutathione: 15-HPETE oxidoreductase, EC 1.11.1.9
   15(S)-HPETE(1-) + 2 glutathione ⇌ glutathione disulfide(2-) + H2O + 15(S)-HETE(1-)  (intracellular)
   Genes: BAMEG_2472

2. Glutathione: 5-HPETE oxidoreductase, EC 1.11.1.9
   2 glutathione + 5(S)-HPTE ⇌ glutathione disulfide(2-) + H2O + 5-hydroxy-6E,8Z,11Z,14Z-icosatetraenoate  (intracellular)
   Genes: BAMEG_2472

3. (5-Glutamyl)-peptide:amino-acid 5-glutamyltransferase, EC 2.3.2.2
   H(+) + an L-amino acid + leukotriene C4 ⇌ 5-L-glutamyl amino acid + leukotriene D4  (intracellular)
   Genes: BAMEG_B0068